Fatty acid oxidation in Escherichia coli 9 0111
Subsystem of AGORA2 Escherichia coli 9 0111, a genome-scale metabolic model of Escherichia coli 9 0111, version 2.01. It holds 21 reactions and 21 genes.

1. acetyl-CoA C-acyltransferase (butanoyl-CoA) (r) (ACACT2r), EC 2.3.1.16
   Acetyl-CoA + Butanoyl-CoA <-> 3-Oxohexanoyl-CoA + CoA  (cytosol)
   Genes: (WP_000438729.1 or EC90111_RS21380 or WP_000531990.1 or EC90111_RS12970) or (WP_000656027.1 or EC90111_RS12970 or EC90111_RS23515 or EC90111_RS21380)

2. acetyl-CoA C-acyltransferase (hexanoyl-CoA) (r) (ACACT3r), EC 2.3.1.16
   Acetyl-CoA + Hexanoyl-CoA (n-C6:0CoA) <-> 3-Oxooctanoyl-CoA + CoA  (cytosol)
   Genes: WP_000438729.1 or WP_000531990.1 or EC90111_RS21380 or EC90111_RS12970

3. acetyl-CoA C-acyltransferase (octanoyl-CoA) (r) (ACACT4r), EC 2.3.1.16
   Acetyl-CoA + Octanoyl-CoA (n-C8:0CoA) <-> 3-Oxodecanoyl-CoA + CoA  (cytosol)
   Genes: WP_000438729.1 or WP_000531990.1 or EC90111_RS21380 or EC90111_RS12970

4. acetyl-CoA C-acyltransferase (decanoyl-CoA) (r) (ACACT5r), EC 2.3.1.16
   Acetyl-CoA + Decanoyl-CoA (n-C10:0CoA) <-> 3-Oxododecanoyl-CoA + CoA  (cytosol)
   Genes: WP_000438729.1 or WP_000531990.1 or EC90111_RS21380 or EC90111_RS12970

5. acetyl-CoA C-acyltransferase (dodecanoyl-CoA) (r) (ACACT6r), EC 2.3.1.16
   Acetyl-CoA + Dodecanoyl-CoA (n-C12:0CoA) <-> 3-Oxotetradecanoyl-CoA + CoA  (cytosol)
   Genes: EC90111_RS21380 or WP_000531990.1 or WP_000438729.1 or EC90111_RS12970

6. acetyl-CoA C-acyltransferase (tetradecanoyl-CoA) (r) (ACACT7r), EC 2.3.1.16
   Acetyl-CoA + Tetradecanoyl-CoA (n-C14:0CoA) <-> 3-oxopalmitoyl-CoA(4-) + CoA  (cytosol)
   Genes: WP_000438729.1 or EC90111_RS21380 or WP_000531990.1 or EC90111_RS12970

7. O-Acylcarnitine acylhydrolase (ACAH)
   H2O + O-Acylcarnitine <-> R total + L-Carnitine + H+  (cytosol)
   Genes: EC90111_RS11570 or WP_000815421.1

8. crotonobetainyl-CoA: carnitine CoA transferase (CRNCBCT), EC 2.8.3.21
   L-Carnitine + crotonobetainyl-CoA <-> L-Carnitinyl-CoA + crotonobetaine  (cytosol)
   Genes: EC90111_RS05695

9. Butyrobetainyl-CoA conversion to crotonobetainyl-CoA (BBTCOAOX)
   gamma-butyrobetainyl-CoA + NAD+ <-> crotonobetainyl-CoA + H+ + NADH  (cytosol)

10. Acylcoa Hydrolase, Cis, Cis-11, 14-Eicosadienoyl Coenzyme A (CE4843HYDc)
   cis,cis-11,14-eicosadienoyl-CoA + H2O -> CoA + Cis,Cis-11,14-Eicosadienoic Acid + H+  (cytosol)
   Genes: EC90111_RS02270 or WP_000425460.1 or EC90111_RS20535

11. (13Z,16Z)-Docosadi-13,16-enoyl-CoA hydrolase (DCOAH)
   (13Z,16Z)-Docosadi-13,16-enoyl-CoA + H2O <-> CoA + 13,16-Docosadienoic acid + 2 H+  (cytosol)
   Genes: EC90111_RS02270 or WP_000425460.1 or EC90111_RS20535

12. fatty-acyl-ACP hydrolase (FA80ACPHi), EC 3.1.2.21
   H2O + Octanoyl-ACP (n-C8:0ACP) -> acyl carrier protein + H+ + octanoate (n-C8:0)  (cytosol)
   Genes: WP_000425460.1 or EC90111_RS20535 or EC90111_RS02270

13. Acetyl Coenzyme A Acp Transacylase (ACOATA), EC 2.3.1.38
   acyl carrier protein + Acetyl-CoA <-> Acetyl-ACP + CoA  (cytosol)
   Genes: EC90111_RS25525 and EC90111_RS25545

14. fatty-acyl-ACP hydrolase (FAACPH)
   Decanoyl-ACP (n-C10:0ACP) + H2O <-> acyl carrier protein + caprate + H+  (cytosol)
   Genes: EC90111_RS20535 or WP_000425460.1 or EC90111_RS02270

15. Malonyl Coenzyme A-Acp Transacylase (MCOATA), EC 2.3.1.85
   acyl carrier protein + Malonyl-CoA <-> CoA + Malonyl-[acyl-carrier protein]  (cytosol)
   Genes: EC90111_RS25530

16. (3S)-3-Hydroxyacyl-CoA:NAD+ oxidoreductase (HACLCOAOR)
   (S)-3-Hydroxyacyl-CoA + NAD+ <-> 3-Oxoacyl-CoA + H+ + NADH  (cytosol)
   Genes: EC90111_RS21375 or EC90111_RS12965

17. Palmitoyl Coenzyme A Hydrolase (HMR_0366), EC 3.1.2.2
   clupanodonyl CoA + H2O -> clupanodonic acid + CoA + H+  (cytosol)
   Genes: EC90111_RS02270 or EC90111_RS20535 or WP_000425460.1

18. Palmitoyl Coenzyme A Hydrolase (HMR_0382), EC 3.1.2.2
   11Z,14Z,17Z-Eicosatrienoyl Coenzyme A + H2O -> 11,14,17-Eicosatrienoic acid + CoA + H+  (cytosol)
   Genes: EC90111_RS20535 or WP_000425460.1 or EC90111_RS02270

19. Palmitoyl Coenzyme A Hydrolase (HMR_0414), EC 3.1.2.2
   adrenyl coenzyme A + H2O -> adrenic acid + CoA + H+  (cytosol)
   Genes: EC90111_RS02270 or WP_000425460.1 or EC90111_RS20535

20. Palmitoyl-CoA:retinol O-acyltransferase (PCOAAT)
   O2 + Palmitoyl-CoA (n-C16:0CoA) + All-trans-Retinol -> Retinyl Palmitate + CoA + H2O  (cytosol)
   Genes: WP_000582978.1 or WP_000086717.1 or EC90111_RS21160

21. (5-Glutamyl)-Peptide:Amino-Acid 5-Glutamyltransferase Arachidonic Acid Metabolism (r0641), EC 3.4.19.14
   H2O + leukotriene C4(2-) <-> L-glutamate + Leukotriene D4  (cytosol)
   Genes: WP_000513775.1